Lipid Metabolism in an organism or community that the file does not name
Subsystem of ZS_bin_9_pep (JianfengLiu1/Biohydrogen_GEMs_iMeta), a genome-scale metabolic model of an organism or community that the file does not name. It holds 3 reactions and 1 gene.
The model file names no subsystems; reactions are grouped by the subsystem or pathway that their identifiers have in BiGG, VMH, KEGG or MetaCyc, so a group may be only a fragment of its pathway.

1. BKDA2
   3-Methyl-2-oxobutanoate + Lipoamide → S-(2-Methylpropanoyl)-dihydrolipoamide + CO2  (cytosol)

2. BKDC
   S-(2-Methylpropanoyl)-dihydrolipoamide + CoA + H+ ⇌ Dihydrolipoamide + Isobutyryl-CoA  (cytosol)

3. NAD diphosphatase, peroxisomal
   H2O + NAD+ ⇌ AMP + NMN + 2 H+  (cytosol)
   Genes: ZS_bin_9_GM000197